pcyn (Chenmengpin/computational-biology): Purine metabolism
Organism: an organism or community that the file does not name
4 reactions and 2 genes.

- (S)-2-[5-Amino-1-(5-phospho-D-ribosyl)imidazole-4-carboxamido]succinate <-> 5-Amino-1-(5-Phospho-D-ribosyl)imidazole-4-carboxamide + Fumarate in the cytosol. adenylosuccinatelyase (EC 4.3.2.2), encoded by PCYB_042360.
- Xanthine + 5-Phospho-alpha-D-ribose1-diphosphate -> Diphosphate + Xanthosine5-phosphate in the cytosol. hypoxanthinephosphoribosyltransferase, encoded by PCYB_082220.
- cyclicadenosinediphosphateribose(cADPR) + H2O -> ADPriboseoracyclicADPR in the cytosol. CADPR, no gene assigned.
- ADPriboseoracyclicADPR + H2O -> AMP + 2 H+ + alpha-D-Ribose5-phosphate in the cytosol. ADP-ribosediphosphataseorADPRibase-Mn3.6.1.53, no gene assigned.